2702.104 (emmamglass/Gardnerella_Pangenome): Fructose and mannose metabolism
Organism: Gardnerella vaginalis
7 reactions and 7 genes.
The model file names no subsystems; reactions are grouped by the subsystem or pathway that their identifiers have in BiGG, VMH, KEGG or MetaCyc, so a group may be only a fragment of its pathway.
Identifiers like ful:C4N20_04100 are KEGG genes, often of other species, which seem to stand in for this genome's matching genes.

1. Mannose-1-Phosphate Guanylyltransferase (rxn33633_c), EC 2.7.7.13
   D-Mannose1-phosphate + GTP => GDP-mannose + PPi  (cytosol)
   Genes: ful:C4N20_04100

2. D-Mannose 6-phosphate 1,6-phosphomutase (rxn32754_c), EC 5.4.2.8
   D-Mannose1-phosphate <=> D-mannose-6-phosphate  (cytosol)
   Genes: hea:HL652_03140

3. L-fucose:NAD+ 1-oxidoreductase (rxn14044_c), EC 1.1.1.122
   L-Fucose + NAD <=> L-Fucono-1,5-lactone + NADH + H+  (cytosol)
   Genes: gvg:HMPREF0421_20694

4. L-Fuculose-1-Phosphate Lactaldehyde-Lyase (rxn31851_c), EC 4.1.2.17
   L-Fuculose1-phosphate <=> Glycerone-phosphate + L-Lactaldehyde  (cytosol)
   Genes: rpne:NCTC8284_00979

5. D-Fructose 1-phosphate D-glyceraldehyde-3-phosphate-lyase (rxn38459_c), EC 4.1.2.13
   D-fructose-1-phosphate <=> D-Glyceraldehyde + Glycerone-phosphate  (cytosol)
   Genes: gvg:HMPREF0421_20056

6. L-Fuconate hydro-lyase (rxn02617_c), EC 4.2.1.68
   L-Fuconate => 2-Dehydro-3-deoxy-L-fuconate + H2O  (cytosol)
   Genes: gvg:HMPREF0421_20695

7. ATP:D-fructose 6-phosphotransferase (rxn32658_c), EC 2.7.1.1, 2.7.1.4
   ATP + D-Fructose <=> ADP + H+ + 6-O-phosphonato-beta-D-fructofuranose  (cytosol)
   Genes: gvh:HMPREF9231_0350